MetaCyc:TCA cycle II (plants and fungi) in Arabidopsis thaliana
Subsystem of Model Exported from COBRA Toolbox (emilpaulitz/PCM), a genome-scale metabolic model of Arabidopsis thaliana. It holds 5 reactions and 24 genes.

1. (S)-malate:NAD+ oxidoreductase, EC 1.1.1.37
   NAD+ + Malate <=> NADH + Oxaloacetate + H+, proton  (chloroplast)
   Genes: LOC100193663 or LOC100193743 or lcl_NC_050099.1_prot_NP_001132228.1_1998 or lcl_NC_050099.1_prot_XP_008676574.1_1999 or lcl_NC_050099.1_prot_XP_008676576.1_2000 or lcl_NC_050099.1_prot_XP_008676577.1_2001 or lcl_NC_050099.1_prot_XP_023157921.1_1997

2. acetyl-CoA:oxaloacetate C-acetyltransferase (thioester-hydrolysing), EC 2.3.3.1, 2.3.3.3, 2.3.3.5, 2.3.3.16
   H2O, water + [FA0705] CoA 2:0 [Acetyl coenzyme A] + Oxaloacetate => CoA + H+, proton + Citrate  (chloroplast)
   Genes: lcl_NC_050099.1_prot_NP_001132846.1_5459 or lcl_NC_050099.1_prot_XP_008676641.1_5460 or lcl_NC_050099.1_prot_XP_008676643.1_5461 or lcl_NC_050099.1_prot_XP_035822579.1_5458 or lcl_NC_050100.1_prot_NP_001149070.2_3487 or lcl_NC_050100.1_prot_XP_008643471.1_3488

3. citrate hydro-lyase (cis-aconitate-forming), EC 4.2.1.3
   Citrate <=> H2O, water + cis-Aconitate  (chloroplast)
   Genes: LOC100304277 or lcl_NC_050096.1_prot_NP_001348326.1_383 or lcl_NC_050099.1_prot_NP_001304293.1_905 or lcl_NC_050099.1_prot_XP_020406904.1_904 or lcl_NC_050104.1_prot_NP_001348335.1_4018

4. (S)-malate hydro-lyase (fumarate-forming), EC 4.2.1.2
   Malate <=> H2O, water + Fumarate  (chloroplast)
   Genes: A0A178U603
   Note: Imported from aragem model, gpr from Uniprot

5. 2-oxoglutarate:NAD+ 2-oxidoreductase (CoA-succinylating);, EC 1.2.1.105
   NAD+ + CoA + alpha-Ketoglutarate, 2-Oxoglutarate => NADH + CO2, carbon dioxide + Succinyl-CoA  (chloroplast)
   Genes: GRMZM2G152958_T02.CDS or GRMZM2G152958_T01.CDS or GRMZM2G145595_T02.CDS or GRMZM2G145595_T01.CDS or GRMZM2G073774_T01.CDS
   Note: Evidence and GPR from Uniprot or BRENDA

Genes: LOC100193663, LOC100193743, lcl_NC_050099.1_prot_NP_001132228.1_1998, lcl_NC_050099.1_prot_XP_008676574.1_1999, lcl_NC_050099.1_prot_XP_008676576.1_2000, lcl_NC_050099.1_prot_XP_008676577.1_2001, lcl_NC_050099.1_prot_XP_023157921.1_1997, lcl_NC_050099.1_prot_NP_001132846.1_5459, lcl_NC_050099.1_prot_XP_008676641.1_5460, lcl_NC_050099.1_prot_XP_008676643.1_5461, lcl_NC_050099.1_prot_XP_035822579.1_5458, lcl_NC_050100.1_prot_NP_001149070.2_3487, lcl_NC_050100.1_prot_XP_008643471.1_3488, LOC100304277, lcl_NC_050096.1_prot_NP_001348326.1_383, lcl_NC_050099.1_prot_NP_001304293.1_905, lcl_NC_050099.1_prot_XP_020406904.1_904, lcl_NC_050104.1_prot_NP_001348335.1_4018, A0A178U603, GRMZM2G152958_T02.CDS, GRMZM2G152958_T01.CDS, GRMZM2G145595_T02.CDS, GRMZM2G145595_T01.CDS, GRMZM2G073774_T01.CDS